A KEGG organism pathway
Organism: Sulfurospirillum barnesii (Prokaryotes > Bacteria > Campylobacterota > Sulfurospirillum)
Projected from a reference pathway through KEGG orthologs, so not all of it need apply to this organism.

## Reaction sequence 1
(1) Acetyl-[acyl-carrier protein] + Malonyl-[acyl-carrier protein] => Acetoacetyl-[acp]. Acetyl-[acyl-carrier protein] + Malonyl-[acyl-carrier protein] <=> Acetoacetyl-[acp] + CO2 + Acyl-carrier protein (R04355, EC 2.3.1.179, 2.3.1.41). Catalysed by 3-oxoacyl-[acyl-carrier-protein] synthase I: Sulba_2251, Sulba_2262; 3-oxoacyl-[acyl-carrier-protein] synthase II: Sulba_1929.
(2) Acetoacetyl-[acp] => (3R)-3-Hydroxybutanoyl-[acyl-carrier protein]. (3R)-3-Hydroxybutanoyl-[acyl-carrier protein] + NADP+ <=> Acetoacetyl-[acp] + NADPH + H+ (R04533, EC 1.1.1.100). Catalysed by 3-oxoacyl-[acyl-carrier protein] reductase: Sulba_1931, Sulba_2242.
(3) (3R)-3-Hydroxybutanoyl-[acyl-carrier protein] => But-2-enoyl-[acyl-carrier protein]. (3R)-3-Hydroxybutanoyl-[acyl-carrier protein] <=> But-2-enoyl-[acyl-carrier protein] + H2O (R04428, EC 4.2.1.59). Catalysed by 3-hydroxyacyl-[acyl-carrier-protein] dehydratase: Sulba_0201, Sulba_2238.
(4) But-2-enoyl-[acyl-carrier protein] => Butyryl-[acp]. Butyryl-[acp] + NAD+ <=> But-2-enoyl-[acyl-carrier protein] + NADH + H+ (R04429, EC 1.3.1.9). Catalysed by enoyl-[acyl-carrier protein] reductase I: Sulba_0469. Alternatively: Butyryl-[acp] + NADP+ <=> But-2-enoyl-[acyl-carrier protein] + NADPH + H+ (R04430, EC 1.3.1.10). Catalysed by enoyl-[acyl-carrier protein] reductase I: Sulba_0469.
(5) Butyryl-[acp] + Malonyl-[acyl-carrier protein] => 3-Oxohexanoyl-[acp]. Butyryl-[acp] + Malonyl-[acyl-carrier protein] <=> 3-Oxohexanoyl-[acp] + CO2 + Acyl-carrier protein (R04952, EC 2.3.1.179, 2.3.1.41). Catalysed by 3-oxoacyl-[acyl-carrier-protein] synthase I: Sulba_2251, Sulba_2262; 3-oxoacyl-[acyl-carrier-protein] synthase II: Sulba_1929.
(6) 3-Oxohexanoyl-[acp] => (3R)-3-Hydroxyhexanoyl-[acyl-carrier protein]. (3R)-3-Hydroxyhexanoyl-[acyl-carrier protein] + NADP+ <=> 3-Oxohexanoyl-[acp] + NADPH + H+ (R04953, EC 1.1.1.100). Catalysed by 3-oxoacyl-[acyl-carrier protein] reductase: Sulba_1931, Sulba_2242.
(7) (3R)-3-Hydroxyhexanoyl-[acyl-carrier protein] => trans-Hex-2-enoyl-[acp]. (3R)-3-Hydroxyhexanoyl-[acyl-carrier protein] <=> trans-Hex-2-enoyl-[acp] + H2O (R04954, EC 4.2.1.59). Catalysed by 3-hydroxyacyl-[acyl-carrier-protein] dehydratase: Sulba_0201, Sulba_2238.
(8) trans-Hex-2-enoyl-[acp] => Hexanoyl-[acp]. Hexanoyl-[acp] + NAD+ <=> trans-Hex-2-enoyl-[acp] + NADH + H+ (R04955, EC 1.3.1.9). Catalysed by enoyl-[acyl-carrier protein] reductase I: Sulba_0469. Alternatively: Hexanoyl-[acp] + NADP+ <=> trans-Hex-2-enoyl-[acp] + NADPH + H+ (R04956, EC 1.3.1.10). Catalysed by enoyl-[acyl-carrier protein] reductase I: Sulba_0469.
(9) Hexanoyl-[acp] + Malonyl-[acyl-carrier protein] => 3-Oxooctanoyl-[acp]. Hexanoyl-[acp] + Malonyl-[acyl-carrier protein] <=> 3-Oxooctanoyl-[acp] + CO2 + Acyl-carrier protein (R04957, EC 2.3.1.179, 2.3.1.41). Catalysed by 3-oxoacyl-[acyl-carrier-protein] synthase I: Sulba_2251, Sulba_2262; 3-oxoacyl-[acyl-carrier-protein] synthase II: Sulba_1929.
(10) 3-Oxooctanoyl-[acp] => (3R)-3-Hydroxyoctanoyl-[acyl-carrier protein]. (3R)-3-Hydroxyoctanoyl-[acyl-carrier protein] + NADP+ <=> 3-Oxooctanoyl-[acp] + NADPH + H+ (R04536, EC 1.1.1.100). Catalysed by 3-oxoacyl-[acyl-carrier protein] reductase: Sulba_1931, Sulba_2242.
(11) (3R)-3-Hydroxyoctanoyl-[acyl-carrier protein] => trans-Oct-2-enoyl-[acp]. (3R)-3-Hydroxyoctanoyl-[acyl-carrier protein] <=> trans-Oct-2-enoyl-[acp] + H2O (R04537, EC 4.2.1.59). Catalysed by 3-hydroxyacyl-[acyl-carrier-protein] dehydratase: Sulba_0201, Sulba_2238.
(12) trans-Oct-2-enoyl-[acp] => Octanoyl-[acp]. Octanoyl-[acp] + NAD+ <=> trans-Oct-2-enoyl-[acp] + NADH + H+ (R04958, EC 1.3.1.9). Catalysed by enoyl-[acyl-carrier protein] reductase I: Sulba_0469. Alternatively: Octanoyl-[acp] + NADP+ <=> trans-Oct-2-enoyl-[acp] + NADPH + H+ (R04959, EC 1.3.1.10). Catalysed by enoyl-[acyl-carrier protein] reductase I: Sulba_0469.
(13) Octanoyl-[acp] + Malonyl-[acyl-carrier protein] => 3-Oxodecanoyl-[acp]. Octanoyl-[acp] + Malonyl-[acyl-carrier protein] <=> 3-Oxodecanoyl-[acp] + CO2 + Acyl-carrier protein (R04960, EC 2.3.1.179, 2.3.1.41). Catalysed by 3-oxoacyl-[acyl-carrier-protein] synthase I: Sulba_2251, Sulba_2262; 3-oxoacyl-[acyl-carrier-protein] synthase II: Sulba_1929.
(14) 3-Oxodecanoyl-[acp] => (3R)-3-Hydroxydecanoyl-[acyl-carrier protein]. (3R)-3-Hydroxydecanoyl-[acyl-carrier protein] + NADP+ <=> 3-Oxodecanoyl-[acp] + NADPH (R04534, EC 1.1.1.100). Catalysed by 3-oxoacyl-[acyl-carrier protein] reductase: Sulba_1931, Sulba_2242.
(15) (3R)-3-Hydroxydecanoyl-[acyl-carrier protein] => trans-Dec-2-enoyl-[acp]. (3R)-3-Hydroxydecanoyl-[acyl-carrier protein] <=> trans-Dec-2-enoyl-[acp] + H2O (R04535, EC 4.2.1.59). Catalysed by 3-hydroxyacyl-[acyl-carrier-protein] dehydratase: Sulba_0201, Sulba_2238.
(16) trans-Dec-2-enoyl-[acp] => Decanoyl-[acp]. Decanoyl-[acp] + NAD+ <=> trans-Dec-2-enoyl-[acp] + NADH + H+ (R04961, EC 1.3.1.9). Catalysed by enoyl-[acyl-carrier protein] reductase I: Sulba_0469. Alternatively: Decanoyl-[acp] + NADP+ <=> trans-Dec-2-enoyl-[acp] + NADPH + H+ (R04962, EC 1.3.1.10). Catalysed by enoyl-[acyl-carrier protein] reductase I: Sulba_0469.
(17) Decanoyl-[acp] + Malonyl-[acyl-carrier protein] => 3-Oxododecanoyl-[acp]. Decanoyl-[acp] + Malonyl-[acyl-carrier protein] <=> 3-Oxododecanoyl-[acp] + CO2 + Acyl-carrier protein (R04963, EC 2.3.1.179, 2.3.1.41). Catalysed by 3-oxoacyl-[acyl-carrier-protein] synthase I: Sulba_2251, Sulba_2262; 3-oxoacyl-[acyl-carrier-protein] synthase II: Sulba_1929.
(18) 3-Oxododecanoyl-[acp] => (3R)-3-Hydroxydodecanoyl-[acyl-carrier protein]. (3R)-3-Hydroxydodecanoyl-[acyl-carrier protein] + NADP+ <=> 3-Oxododecanoyl-[acp] + NADPH + H+ (R04964, EC 1.1.1.100). Catalysed by 3-oxoacyl-[acyl-carrier protein] reductase: Sulba_1931, Sulba_2242.
(19) (3R)-3-Hydroxydodecanoyl-[acyl-carrier protein] => trans-Dodec-2-enoyl-[acp]. (3R)-3-Hydroxydodecanoyl-[acyl-carrier protein] <=> trans-Dodec-2-enoyl-[acp] + H2O (R04965, EC 4.2.1.59). Catalysed by 3-hydroxyacyl-[acyl-carrier-protein] dehydratase: Sulba_0201, Sulba_2238.
(20) trans-Dodec-2-enoyl-[acp] => Dodecanoyl-[acyl-carrier protein]. Dodecanoyl-[acyl-carrier protein] + NAD+ <=> trans-Dodec-2-enoyl-[acp] + NADH + H+ (R04724, EC 1.3.1.9). Catalysed by enoyl-[acyl-carrier protein] reductase I: Sulba_0469. Alternatively: Dodecanoyl-[acyl-carrier protein] + NADP+ <=> trans-Dodec-2-enoyl-[acp] + NADPH + H+ (R04725, EC 1.3.1.10). Catalysed by enoyl-[acyl-carrier protein] reductase I: Sulba_0469.
(21) Dodecanoyl-[acyl-carrier protein] + Malonyl-[acyl-carrier protein] => 3-Oxotetradecanoyl-[acp]. Dodecanoyl-[acyl-carrier protein] + Malonyl-[acyl-carrier protein] <=> 3-Oxotetradecanoyl-[acp] + CO2 + Acyl-carrier protein (R04726, EC 2.3.1.179, 2.3.1.41). Catalysed by 3-oxoacyl-[acyl-carrier-protein] synthase I: Sulba_2251, Sulba_2262; 3-oxoacyl-[acyl-carrier-protein] synthase II: Sulba_1929.
(22) 3-Oxotetradecanoyl-[acp] => (3R)-3-Hydroxytetradecanoyl-[acyl-carrier protein]. (3R)-3-Hydroxytetradecanoyl-[acyl-carrier protein] + NADP+ <=> 3-Oxotetradecanoyl-[acp] + NADPH + H+ (R04566, EC 1.1.1.100). Catalysed by 3-oxoacyl-[acyl-carrier protein] reductase: Sulba_1931, Sulba_2242.
(23) (3R)-3-Hydroxytetradecanoyl-[acyl-carrier protein] => trans-Tetradec-2-enoyl-[acp]. (3R)-3-Hydroxytetradecanoyl-[acyl-carrier protein] <=> trans-Tetradec-2-enoyl-[acp] + H2O (R04568, EC 4.2.1.59). Catalysed by 3-hydroxyacyl-[acyl-carrier-protein] dehydratase: Sulba_0201, Sulba_2238.
(24) trans-Tetradec-2-enoyl-[acp] => Tetradecanoyl-[acp]. Tetradecanoyl-[acp] + NAD+ <=> trans-Tetradec-2-enoyl-[acp] + NADH + H+ (R04966, EC 1.3.1.9). Catalysed by enoyl-[acyl-carrier protein] reductase I: Sulba_0469. Alternatively: Tetradecanoyl-[acp] + NADP+ <=> trans-Tetradec-2-enoyl-[acp] + NADPH + H+ (R04967, EC 1.3.1.10). Catalysed by enoyl-[acyl-carrier protein] reductase I: Sulba_0469.
(25) Tetradecanoyl-[acp] + Malonyl-[acyl-carrier protein] => 3-Oxohexadecanoyl-[acp]. Tetradecanoyl-[acp] + Malonyl-[acyl-carrier protein] <=> 3-Oxohexadecanoyl-[acp] + CO2 + Acyl-carrier protein (R04968, EC 2.3.1.179, 2.3.1.41). Catalysed by 3-oxoacyl-[acyl-carrier-protein] synthase I: Sulba_2251, Sulba_2262; 3-oxoacyl-[acyl-carrier-protein] synthase II: Sulba_1929.
(26) 3-Oxohexadecanoyl-[acp] => (3R)-3-Hydroxypalmitoyl-[acyl-carrier protein]. (3R)-3-Hydroxypalmitoyl-[acyl-carrier protein] + NADP+ <=> 3-Oxohexadecanoyl-[acp] + NADPH + H+ (R04543, EC 1.1.1.100). Catalysed by 3-oxoacyl-[acyl-carrier protein] reductase: Sulba_1931, Sulba_2242.
(27) (3R)-3-Hydroxypalmitoyl-[acyl-carrier protein] => trans-Hexadec-2-enoyl-[acp]. (3R)-3-Hydroxypalmitoyl-[acyl-carrier protein] <=> trans-Hexadec-2-enoyl-[acp] + H2O (R04544, EC 4.2.1.59). Catalysed by 3-hydroxyacyl-[acyl-carrier-protein] dehydratase: Sulba_0201, Sulba_2238.
(28) trans-Hexadec-2-enoyl-[acp] => Hexadecanoyl-[acp]. Hexadecanoyl-[acp] + NAD+ <=> trans-Hexadec-2-enoyl-[acp] + NADH + H+ (R04969, EC 1.3.1.9). Catalysed by enoyl-[acyl-carrier protein] reductase I: Sulba_0469. Alternatively: Hexadecanoyl-[acp] + NADP+ <=> trans-Hexadec-2-enoyl-[acp] + NADPH + H+ (R04970, EC 1.3.1.10). Catalysed by enoyl-[acyl-carrier protein] reductase I: Sulba_0469.

## Reaction sequence 2 (genes listed for only part of it)
(1) Acetyl-CoA => Malonyl-CoA. ATP + Acetyl-CoA + HCO3- <=> ADP + Orthophosphate + Malonyl-CoA (R00742, EC 6.4.1.2). Catalysed by acetyl-CoA carboxylase, biotin carboxylase subunit: Sulba_2433; acetyl-CoA carboxylase carboxyl transferase subunit alpha: Sulba_1928; acetyl-CoA carboxylase carboxyl transferase subunit beta: Sulba_0588; acetyl-CoA carboxylase biotin carboxyl carrier protein: Sulba_2434.
(2) Malonyl-CoA => Malonyl-[acyl-carrier protein]. Malonyl-CoA + Acyl-carrier protein <=> CoA + Malonyl-[acyl-carrier protein] (R01626, EC 2.3.1.39). Catalysed by [acyl-carrier-protein] S-malonyltransferase: Sulba_0581.
(3) From the substrate of step 1: Acetyl-CoA => Acetyl-[acyl-carrier protein]. Reaction R01624. No gene is listed for this step.
(4) Acetyl-[acyl-carrier protein] + Malonyl-[acyl-carrier protein] => Acetoacetyl-[acp]. Reaction R04355 (Sulba_2251, Sulba_2262, Sulba_1929), as in step 1 of reaction sequence 1.
* Alternative to steps 3-4: Acetyl-CoA + Malonyl-[acyl-carrier protein] => Acetoacetyl-[acp]. Acetyl-CoA + Malonyl-[acyl-carrier protein] <=> Acetoacetyl-[acp] + CoA + CO2 (R10707, EC 2.3.1.180). Catalysed by 3-oxoacyl-[acyl-carrier-protein] synthase III: Sulba_0247, Sulba_1865, Sulba_2257.

## Further reactions
* Hexadecanoic acid => Palmitoyl-CoA. ATP + Hexadecanoic acid + CoA <=> AMP + Palmitoyl-CoA + Diphosphate (R01280, EC 6.2.1.3). Catalysed by long-chain-fatty-acid---CoA ligase: Sulba_0154, Sulba_1517.
* Hexadecanoyl-[acp] => 3-Oxostearoyl-[acp]. Hexadecanoyl-[acp] + Malonyl-[acyl-carrier protein] <=> 3-Oxostearoyl-[acp] + Acyl-carrier protein + CO2 (R07762, EC 2.3.1.179, 2.3.1.41). Catalysed by 3-oxoacyl-[acyl-carrier-protein] synthase I: Sulba_2251, Sulba_2262; 3-oxoacyl-[acyl-carrier-protein] synthase II: Sulba_1929.
* 3-Oxostearoyl-[acp] => (3R)-3-Hydroxyoctadecanoyl-[acyl-carrier protein]. 3-Oxostearoyl-[acp] + NADPH + H+ <=> (3R)-3-Hydroxyoctadecanoyl-[acyl-carrier protein] + NADP+ (R07763, EC 1.1.1.100). Catalysed by 3-oxoacyl-[acyl-carrier protein] reductase: Sulba_1931, Sulba_2242.
* (3R)-3-Hydroxyoctadecanoyl-[acyl-carrier protein] => (2E)-Octadecenoyl-[acp]. (3R)-3-Hydroxyoctadecanoyl-[acyl-carrier protein] <=> (2E)-Octadecenoyl-[acp] + H2O (R07764, EC 2.3.1.-, 4.2.1.-). Catalysed by 3-hydroxyacyl-[acyl-carrier-protein] dehydratase: Sulba_0201, Sulba_2238.
* (2E)-Octadecenoyl-[acp] => Octadecanoyl-[acyl-carrier protein]. (2E)-Octadecenoyl-[acp] + NADH + H+ <=> Octadecanoyl-[acyl-carrier protein] + NAD+ (R07765, EC 1.3.1.9). Catalysed by enoyl-[acyl-carrier protein] reductase I: Sulba_0469.

The pathway described above: Fatty acid metabolism - Sulfurospirillum barnesii
KEGG pathway sba01212
Class: Pathway map

## Modules complete in this genome
* beta-Oxidation, acyl-CoA synthesis (M00086)
* Fatty acid biosynthesis, initiation (M00082)
* Fatty acid biosynthesis, elongation (M00083)

## Related pathways
* Citrate cycle (TCA cycle)
